One subsystem of GCA_002222615.2 (dienerlab/2026_strain_course), a genome-scale metabolic model of an organism or community that the file does not name: 4 reactions and 4 genes.

- UDP-glucose ⇌ UDP-galactose in the cytosol. UDPglucose 4-epimerase (EC 5.1.3.2), encoded by CP022412_2_2393. MetaNetX MNXR105057.
- UDP-galactose ⇌ UDP-D-galacto-1,4-furanose in the cytosol. UDP-D-galactopyranose furanomutase (EC 5.4.99.9), encoded by CP022412_2_2573 or CP022412_2_856 or CP022412_2_868. KEGG R00505; MetaNetX MNXR105058.
- UDP-N-acetylglucosamine ⇌ UDP-N-acetyl-D-galactosamine in the cytosol. UDP-N-acetyl-D-glucosamine 4-epimerase (EC 5.1.3.7), encoded by CP022412_2_2393. KEGG R00418; MetaNetX MNXR105027.
- dTDPglucose ⇌ dTDP-galactose in the cytosol. dTDPglucose 4-epimerase (EC 5.1.3.2), encoded by CP022412_2_2393. KEGG R02984; MetaNetX MNXR107867.

Genes: CP022412_2_2393, CP022412_2_2573, CP022412_2_856, CP022412_2_868

Subsystem: mycolyl-arabinogalactan-peptidoglycan complex biosynthesis